Path2Models BMID000000140394: Thiamine metabolism
Organism: Heliobacterium modesticaldum (strain ATCC 51547 / Ice1)
10 reactions and 9 genes.
The model assigns no subsystems; reactions are grouped by the KEGG pathway of their KEGG reaction, so a group may be only a fragment of its pathway. Arrows are two-way because the pipeline did not curate directions.

reaction | equation | compartment | EC | gene rule | PMID
L-cysteine:[ThiI] sulfurtransferase | L-cysteine zwitterion + [Enzyme]-cysteine <=> L-alanine zwitterion + [Enzyme]-S-sulfanylcysteine | intracellular | 2.8.1.7 | HM1_1864 | -
1-Deoxy-D-xylulose-5-phosphate pyruvate-lyase (carboxylating) | H(+) + pyruvate + D-glyceraldehyde 3-phosphate <=> CO(2) + 1-deoxy-D-xylulose 5-phosphate(2-) | intracellular | 2.2.1.7 | HM1_0295 or MetaCyc_GI46_488_MONOMER | -
2-(2-carboxy-4-methylthiazol-5-yl)ethyl phosphate isomerase | 2-(2-carboxy-4-methylthiazol-5-yl)ethyl phosphate <=> (R,Z)- 2-(2-carboxy-4-methylthiazol-5(2H)-ylidene)ethyl phosphate | intracellular | 5.3.99.10 | MetaCyc_GI46_113_MONOMER | -
ATP:4-methyl-5-(2-hydroxyethyl)-thiazole 2-phosphotransferase | H(+) + ADP + 4-methyl-5-(2-phosphonatooxyethyl)thiazole(2-) <=> ATP + 5-(2-hydroxyethyl)-4-methylthiazole | intracellular | 2.7.1.50 | MetaCyc_GI46_113_MONOMER | -
2-methyl-4-amino-5-hydroxymethylpyrimidine-diphosphate:4-methyl-5-(2-phosphoethyl)-thiazole 2-methyl-4-aminopyridine-5-methenyltransferase | H(+) + 2-Methyl-4-amino-5-hydroxymethylpyrimidine diphosphate + 4-methyl-5-(2-phosphonatooxyethyl)thiazole(2-) <=> diphosphate(3-) + thiamine(1+) monophosphate(2-) | intracellular | 2.5.1.3 | MetaCyc_GI46_113_MONOMER | -
ATP:thiamin-phosphate phosphotransferase | ATP + thiamine(1+) monophosphate(2-) <=> ADP + Thiamine diphosphate | intracellular | 2.7.4.16 | HM1_0203 or MetaCyc_GI46_580_MONOMER | -
Thiamin diphosphate phosphohydrolase | H2O + Thiamine diphosphate <=> H(+) + thiamine(1+) monophosphate(2-) + phosphate | intracellular | 3.6.1.15 | HM1_0203 | -
ATP:4-amino-2-methyl-5-phosphomethylpyrimidine phosphotransferase | 2-Methyl-4-amino-5-hydroxymethylpyrimidine diphosphate + ADP <=> ATP + 4-amino-2-methyl-5-phosphonatomethylpyrimidine(2-) | intracellular | 2.7.4.7 | MetaCyc_GI46_579_MONOMER or MetaCyc_GI46_949_MONOMER | -
ATP:4-amino-5-hydroxymethyl-2-methylpyrimidine 5-phosphotransferase | H(+) + ADP + 4-amino-2-methyl-5-phosphonatomethylpyrimidine(2-) <=> ATP + 4-amino-5-hydroxymethyl-2-methylpyrimidine | intracellular | 2.7.1.49 | MetaCyc_GI46_949_MONOMER | -
R03472 | 4-amino-5-hydroxymethyl-2-methylpyrimidine <=> 5-amino-1-(5-phosphonato-D-ribosyl)imidazol-3-ium | intracellular | - | HM1_0202 | -